Generated by homology with MetaCyc database (JunGeng/Microbiota-D3): Calvin-Benson-Bassham cycle
Organism: Parabacteroides distasonis ATCC 8503
7 reactions and 6 genes.

- beta-D-fructose 1,6-bisphosphate <=> glycerone phosphate + D-glyceraldehyde 3-phosphate in the system. fructose-bisphosphate aldolase;fructose-1,6-bisphosphate aldolase;D-fructose-1,6-bisphosphate D-glyceraldehyde-3-phosphate-lyase (glycerone-phosphate-forming);fructose bisphosphate aldolase;D-fructose 1,6-bisphosphate aldolase (EC 4.1.2.13), encoded by WP_011966470.1. Rhea 14732; KEGG R01068.
- D-glyceraldehyde 3-phosphate <=> glycerone phosphate in the system. triose phosphate isomerase;D-glyceraldehyde-3-phosphate aldose-ketose-isomerase;triosephosphate isomerase;triose-phosphate isomerase (EC 5.3.1.1), encoded by WP_005860982.1. Rhea 18588; KEGG R01015.
- D-erythrose 4-phosphate + D-xylulose 5-phosphate <=> beta-D-fructofuranose 6-phosphate + D-glyceraldehyde 3-phosphate in the system. transketolase;D-fructose 6-phosphate:D-glyceraldehyde-3-phosphate glycolaldehydetransferase (EC 2.2.1.1), encoded by WP_011966554.1. Rhea 27629; KEGG R01830, R01067.
- Sedoheptulose7-phosphate + D-glyceraldehyde 3-phosphate <=> ribose-5-phosphate + D-xylulose 5-phosphate in the system. transketolase;sedoheptulose-7-phosphate:D-glyceraldehyde-3-phosphate glycoaldehyde transferase (EC 2.2.1.1), encoded by WP_011966554.1. Rhea 10511; KEGG R01641.
- ribose-5-phosphate <=> D-ribulose 5-phosphate in the system. ribose-5-phosphate isomerase;ribose-5-phosphate isomerase A;ribose 5-phosphate isomerase (EC 5.3.1.6), encoded by WP_005866347.1. Rhea 14660; KEGG R01056.
- D-ribulose 5-phosphate <=> D-xylulose 5-phosphate in the system. ribulose-phosphate 3-epimerase;ribulose phosphate 3-epimerase;pentose-5-phosphate 3-epimerase (EC 5.1.3.1), encoded by WP_011966567.1. Rhea 13680; KEGG R01529.
- ATP + 3-phospho-D-glycerate <=> ADP + 3-phospho-D-glyceroyl-phosphate in the system. phosphoglycerate kinase;3-phosphoglycerate kinase (EC 2.7.2.3), encoded by FQN59_RS00810 [WP_005862970.1]. Rhea 14804; KEGG R01512.

Genes: WP_011966470.1, WP_011966554.1, WP_011966567.1, WP_005866347.1, WP_005860982.1, FQN59_RS00810